A KEGG organism pathway
Organism: Sporosarcina sp. PTS2304 (Prokaryotes > Bacteria > Bacilli > Sporosarcina)
The steps and any description are KEGG's general ones. This genome's genes are matched to them by orthology.
Only part of this genome's gene assignments is listed here.

Genes
- pnp (DV702_02825): polyribonucleotide nucleotidyltransferase [K00962; EC 2.7.7.8]
- DV702_13675: DNA polymerase III subunit beta [K02338; EC 2.7.7.7]
- holB (DV702_13875): DNA polymerase III subunit delta' [K02341; EC 2.7.7.7]
- ssb (DV702_13580): single-strand DNA-binding protein [K03111]
- ssb (DV702_16425): single-strand DNA-binding protein [K03111]
- DV702_14250: type IA DNA topoisomerase [K03169; EC 5.6.2.1]
- DV702_06990: SMC family ATPase [K03546]
- DV702_05750: Holliday junction branch migration DNA helicase RuvB [K03551; EC 5.6.2.4]
- recA (DV702_02930): recombination protein RecA [K03553]
- recN (DV702_04590): DNA repair protein RecN (Recombination protein N) [K03631]
- DV702_02405: ATP-dependent DNA helicase RecG [K03655; EC 5.6.2.4]
- DV702_03620: Holliday junction resolvase RecU [K03700]
- DV702_02770: PolC-type DNA polymerase III [K03763; EC 2.7.7.7]
- recJ (DV702_05705): single-stranded-DNA-specific exonuclease [K07462; EC 3.1.-.-]
- addA (DV702_01475): ATP-dependent helicase/nuclease subunit A [K16898; EC 5.6.2.4, 3.1.-.-]
- addB (DV702_01470): ATP-dependent helicase/nuclease subunit B [K16899; EC 5.6.2.4, 3.1.-.-]

The pathway described above: Homologous recombination - Sporosarcina sp. PTS2304
KEGG pathway spos03440
Class: Genetic Information Processing > Replication and repair

Homologous recombination (HR) is essential for the accurate repair of DNA double-strand breaks (DSBs), potentially lethal lesions. HR takes place in the late S-G2 phase of the cell cycle and involves the generation of a single-stranded region of DNA, followed by strand invasion, formation of a Holliday junction, DNA synthesis using the intact strand as a template, branch migration and resolution. It is investigated that RecA/Rad51 family proteins play a central role. The breast cancer susceptibility protein Brca2 and the RecQ helicase BLM (Bloom syndrome mutated) are tumor suppressors that maintain genome integrity, at least in part, through HR.
